miBC2022_Anaerocaecibacter_muris_CLA_AA_M11-draft (thh32/MiMiC2): Entner-Doudoroff pathway II (non-phosphorylative)
Organism: an organism or community that the file does not name
12 reactions and 4 genes.

1. 2-phospho-D-glycerate hydro-lyase (phosphoenolpyruvate-forming) (rxn00459_c0), EC 4.2.1.11
   2-Phospho-D-glycerate <-> H2O + Phosphoenolpyruvate  (cytosol)
   Genes: NODE_5_length_175385_cov_428.275281_133231_134514
   KEGG R00658; MetaNetX MNXR97932

2. ATP:pyruvate 2-O-phosphotransferase (rxn00148_c0), EC 2.7.1.40
   H+ + ADP + Phosphoenolpyruvate -> Pyruvate + ATP  (cytosol)
   Genes: NODE_1_length_400106_cov_444.264081_107995_109407
   KEGG R00200; MetaNetX MNXR103371

3. pyruvate ferredoxin oxidoreductase (rxn05938_c0), EC 1.2.7.1
   CO2 + H+ + Acetyl-CoA + 2 Reducedferredoxin <-> Pyruvate + CoA + 2 Oxidizedferredoxin  (cytosol)
   Genes: NODE_12_length_8618_cov_465.719822_6589_3050

4. GTP:pyruvate 2-O-phosphotransferase (rxn00304_c0), EC 2.7.1.40
   H+ + Phosphoenolpyruvate + GDP -> Pyruvate + GTP  (cytosol)
   Genes: NODE_1_length_400106_cov_444.264081_107995_109407
   KEGG R00430; MetaNetX MNXR100460

5. CTP:pyruvate 2-O-phosphotransferase (rxn00411_c0), EC 2.7.1.40
   H+ + Phosphoenolpyruvate + CDP -> Pyruvate + CTP  (cytosol)
   Genes: NODE_1_length_400106_cov_444.264081_107995_109407
   KEGG R00572; MetaNetX MNXR103373

6. UTP:pyruvate 2-O-phosphotransferase (rxn00460_c0), EC 2.7.1.40
   H+ + UDP + Phosphoenolpyruvate -> Pyruvate + UTP  (cytosol)
   Genes: NODE_1_length_400106_cov_444.264081_107995_109407
   KEGG R00659; MetaNetX MNXR103372

7. ITP:pyruvate 2-O-phosphotransferase (rxn00517_c0), EC 2.7.1.40
   H+ + Phosphoenolpyruvate + IDP -> Pyruvate + ITP  (cytosol)
   Genes: NODE_1_length_400106_cov_444.264081_107995_109407
   KEGG R00724; MetaNetX MNXR103374

8. dATP:pyruvate 2-O-phosphotransferase (rxn00840_c0), EC 2.7.1.40
   H+ + Phosphoenolpyruvate + dADP -> Pyruvate + dATP  (cytosol)
   Genes: NODE_1_length_400106_cov_444.264081_107995_109407
   KEGG R01138; MetaNetX MNXR97145

9. dGTP:pyruvate 2-O-phosphotransferase (rxn01354_c0), EC 2.7.1.40
   H+ + Phosphoenolpyruvate + dGDP -> Pyruvate + dGTP  (cytosol)
   Genes: NODE_1_length_400106_cov_444.264081_107995_109407
   KEGG R01858; MetaNetX MNXR95613

10. NTP:pyruvate O2-phosphotransferase (rxn01667_c0), EC 2.7.1.40
   H+ + Phosphoenolpyruvate + NDP -> Pyruvate + NTP  (cytosol)
   Genes: NODE_1_length_400106_cov_444.264081_107995_109407
   KEGG R02320; MetaNetX MNXR107441

11. D-gluconate hydro-lyase (2-dehydro-3-deoxy-D-gluconate-forming) (rxn01121_c0), EC 4.2.1.140, 4.2.1.39
   GLCN -> H2O + 2-keto-3-deoxygluconate  (cytosol)
   Genes: NODE_2_length_399085_cov_448.486211_93961_92294
   MetaNetX MNXR107047

12. 3-Phospho-D-erythronate hydro-lyase (rxn02936_c0), EC 4.2.1.11
   3-Phospho-D-erythronate <-> H2O + Phosphoenol-4-deoxy-3-tetrulosonate  (cytosol)
   Genes: NODE_5_length_175385_cov_428.275281_133231_134514
   KEGG R04206; MetaNetX MNXR108733